Cardiolipin Biosynthesis CL(i-15:0/i-15:0/20:0/20:0) (PW451065)

Organism: Homo sapiens
Category: Metabolic

Summary
Cardiolipin (CL) is an important component of the inner mitochondrial membrane where it constitutes about 20% of the total lipid composition. It is essential for the optimal function of numerous enzymes that are involved in mitochondrial energy metabolism (Wikipedia). Cardiolipin biosynthesis occurs mainly in the mitochondria, but there also exists an alternative synthesis route for CDP-diacylglycerol that takes place in the endoplasmic reticulum. This second route may supplement this pathway. All membrane-localized enzymes are coloured dark green in the image. First, dihydroxyacetone phosphate (or glycerone phosphate) from glycolysis is used by the cytosolic enzyme glycerol-3-phosphate dehydrogenase [NAD(+)] to synthesize sn-glycerol 3-phosphate. Second, the mitochondrial outer membrane enzyme glycerol-3-phosphate acyltransferase esterifies an acyl-group to the sn-1 position of sn-glycerol 3-phosphate to form 1-acyl-sn-glycerol 3-phosphate (lysophosphatidic acid or LPA). Third, the enzyme 1-acyl-sn-glycerol-3-phosphate acyltransferase converts LPA into phosphatidic acid (PA or 1,2-diacyl-sn-glycerol 3-phosphate) by esterifying an acyl-group to the sn-2 position of the glycerol backbone. PA is then transferred to the inner mitochondrial membrane to continue cardiolipin synthesis. Fourth, magnesium-dependent phosphatidate cytidylyltransferase catalyzes the conversion of PA into CDP-diacylglycerol. Fifth, CDP-diacylglycerol--glycerol-3-phosphate 3-phosphatidyltransferase synthesizes phosphatidylglycerophosphate (PGP). Sixth, phosphatidylglycerophosphatase and protein-tyrosine phosphatase dephosphorylates PGP to form phosphatidylglycerol (PG). Last, cardiolipin synthase catalyzes the synthesis of cardiolipin by transferring a phosphatidyl group from a second CDP-diacylglycerol to PG. It requires a divalent metal cation cofactor.

Proteins
Glycerol-3-phosphate dehydrogenase [NAD(+)], cytoplasmic (GPD1, P21695); 1-Acyl-sn-glycerol-3-phosphate acyltransferase epsilon (AGPAT5, Q9NUQ2); Phosphatidate cytidylyltransferase 2 (CDS2, O95674); CDP-diacylglycerol--glycerol-3-phosphate 3-phosphatidyltransferase, mitochondrial (PGS1, Q32NB8); Phosphatidylglycerophosphatase and protein-tyrosine phosphatase 1 (PTPMT1, Q8WUK0); Cardiolipin synthase (CRLS1, Q9UJA2); Glycerol-3-phosphate acyltransferase

Genes in the diagram
GPAM

Metabolites
CDP-DG(20:0/20:0); CDP-DG(i-15:0/i-15:0); Coenzyme A; Cytidine monophosphate; Cytidine triphosphate; Dihydroxyacetone phosphate; Glycerol 3-phosphate; Hydrogen Ion; Isopentadecanoyl-CoA; LysoPA(i-15:0/0:0); NAD; NADH; PA(i-15:0/i-15:0); PG(16:0/16:0); Phosphate; Pyrophosphate; Water

Reactions among these elements
1. Dihydroxyacetone phosphate + NADH => Glycerol 3-phosphate + NAD; catalyst: Glycerol-3-phosphate dehydrogenase [NAD(+)], cytoplasmic (GPD1)
2. Isopentadecanoyl-CoA + Glycerol 3-phosphate => Coenzyme A + LysoPA(i-15:0/0:0); catalyst: Glycerol-3-phosphate acyltransferase

References
PMID 16678169, PMID 21173190, PMID 22409430, PMID 16460752